Sterol Biosynthesis in Gardnerella vaginalis ATCC 14019
Subsystem of EMBL GEMs Gardnerella vaginalis ATCC 14019, a genome-scale metabolic model of Gardnerella vaginalis ATCC 14019. It holds 6 reactions and 2 genes.
The model file names no subsystems; reactions are grouped by the subsystem or pathway that their identifiers have in BiGG, VMH, KEGG or MetaCyc, so a group may be only a fragment of its pathway.

1. Mevalonate kinase  atp (MEVK1), EC 2.7.1.36
   ATP + R Mevalonate => ADP + H+ + R 5 Phosphomevalonate  (cytosol)
   Genes: YP_003986258.1

2. Phosphomevalonate kinase (PMEVK), EC 2.7.4.2
   ATP + R 5 Phosphomevalonate => ADP + R 5 Diphosphomevalonate  (cytosol)

3. Diphosphomevalonate decarboxylase (DPMVD), EC 4.1.1.33
   ATP + R 5 Diphosphomevalonate => ADP + CO2 + Isopentenyl diphosphate + Phosphate  (cytosol)
   Genes: YP_003986257.1

4. Mevalonate kinase  ctp (MEVK2), EC 2.7.1.36
   CTP + R Mevalonate => CDP + H+ + R 5 Phosphomevalonate  (cytosol)
   Genes: YP_003986258.1

5. Mevalonate kinase  gtp (MEVK3), EC 2.7.1.36
   GTP + R Mevalonate => GDP + H+ + R 5 Phosphomevalonate  (cytosol)
   Genes: YP_003986258.1

6. Mevalonate kinase  utp (MEVK4), EC 2.7.1.36
   UTP + R Mevalonate => H+ + UDP + R 5 Phosphomevalonate  (cytosol)
   Genes: YP_003986258.1

Genes: YP_003986257.1, YP_003986258.1